One subsystem of W296_S350.asm1 (Gibbons-Lab/2023_cdiff_venturelli), a genome-scale metabolic model of an organism or community that the file does not name: 6 reactions and 8 genes.
The model file names no subsystems; reactions are grouped by the subsystem or pathway that their identifiers have in BiGG, VMH, KEGG or MetaCyc, so a group may be only a fragment of its pathway.

1. Galactose-6-phosphate isomerase
   D-Galactose 6-phosphate ⇌ D-Tagatose 6-phosphate  (cytosol)
   Genes: W296_S350_k141_42_65 and W296_S350_k141_43_239

2. CT6PT
   CTP + D-Tagatose 6-phosphate → CDP + H+ + D-Tagatose 1,6-biphosphate  (cytosol)
   Genes: W296_S350_k141_1_89 or W296_S350_k141_36_17

3. IT6PT
   ITP + D-Tagatose 6-phosphate → H+ + IDP + D-Tagatose 1,6-biphosphate  (cytosol)
   Genes: W296_S350_k141_1_121 or W296_S350_k141_42_36

4. UT6PT
   D-Tagatose 6-phosphate + UTP → H+ + D-Tagatose 1,6-biphosphate + UDP  (cytosol)
   Genes: W296_S350_k141_1_89 or W296_S350_k141_36_17

5. Aldose 1-epimerase (galactose), EC 5.1.3.3
   Beta D-Galactose → D-Galactose  (cytosol)
   Genes: W296_S350_k141_42_25

6. Galactose 1 phosphate uridylyltransferase, EC 2.7.7.10, 2.7.7.64
   Alpha-D-Galactose 1-phosphate + H+ + UTP ⇌ Diphosphate + UDPgalactose  (cytosol)
   Genes: W296_S350_k141_8_29

Subsystem: Galactose metabolism